Miscellaneous in Escherichia coli KTE95
Subsystem of AGORA2 Escherichia coli KTE95, a genome-scale metabolic model of Escherichia coli KTE95, version 2.01. It holds 15 reactions and 28 genes.

1. ADP:alpha-D-aldose-1-phosphate adenylyltransferase
   ADP + beta-L-Aldose 1-phosphate ⇌ ADP-aldose + phosphate  (cytosol)
   Genes: WP_001544895.1

2. Amide hydrolase
   Amide + H2O ⇌ R total + Ammonium  (cytosol)
   Genes: WGY_RS02395 or WP_001309894.1

3. cyclic 2,3-diphosphoglycerate synthase
   2,3-bisphosphonato-D-glycerate(5-) + ATP + H+ ⇌ ADP + Cyclic 2,3-bisphospho-D-glycerate + phosphate  (cytosol)
   Genes: WGY_RS08455 or WP_001544894.1

4. D-Glyceraldehyde 3-phosphate phosphatase
   L-arginine + Glyceraldehyde 3-phosphate ⇌ H+ + L-N2-(2-Carboxyethyl)arginine + phosphate  (cytosol)
   Genes: WGY_RS06275 or WP_000357259.1

5. Carboxylic Acid Dissociation, EC 4.2.1.1
   CO2 + H2O ⇌ H+ + Bicarbonate  (cytosol)
   Genes: WP_000651599.1 or WGY_RS22460 or WGY_RS21500 or WP_000658642.1

6. Peptidylproline Cis-Trans-Isomerase, EC 5.2.1.8
   Peptidylproline-(Omega=0) ⇌ Peptidylproline-(Omega=180)  (cytosol)
   Genes: WP_000861334.1

7. Aminoacyl-tRNA Aminoacylhydrolase, EC 3.1.1.29
   N-Substituted-Aminoacyl-tRNA + H2O → N-Substituted-Amino-Acid + tRNA  (cytosol)
   Genes: WGY_RS03065

8. alcohol:NAD+ oxidoreductase
   2-Hydroxymethylnaphthalene + NAD+ ⇌ 2-Naphthaldehyde + H+ + NADH  (cytosol)
   Genes: WGY_RS04285 or WP_001362455.1 or WGY_RS00870 or WP_001058802.1 or WGY_RS16480 or WGY_RS21565 or WGY_RS26775 or WGY_RS15580

9. alcohol:NAD+ oxidoreductase
   1-Hydroxymethylnaphthalene + NAD+ ⇌ 1-Naphthaldehyde + H+ + NADH  (cytosol)
   Genes: WGY_RS16480 or WGY_RS21565 or WGY_RS26775 or WGY_RS15580 or WGY_RS04285 or WP_001362455.1 or WGY_RS00870 or WP_001058802.1

10. Orthophosphoric-monoester phosphohydrolase (alkaline optimum)
   H2O + Phosphate monoester ⇌ H+ + alcohol + phosphate  (cytosol)
   Genes: WP_000114248.1

11. NAD+:peptide-diphthamide N-(ADP-D-ribosyl)transferase
   NAD+ + Peptide diphthamide ⇌ H+ + Nicotinamide + Peptide N-(ADP-D-ribosyl)diphthamide  (cytosol)
   Genes: WP_000477811.1 or WGY_RS23180

12. primary_alcohol:NAD+ oxidoreductase
   Primary alcohol + NAD+ ⇌ Aldehyde + H+ + NADH  (cytosol)
   Genes: WGY_RS15580 or WGY_RS16480 or WGY_RS21565 or WGY_RS26775 or WGY_RS00870 or WP_001058802.1 or WP_001362455.1 or WGY_RS04285

13. [Acetyl-CoA carboxylase] phosphate phosphohydrolase
   [Acetyl-CoA carboxylase] phosphate + H2O ⇌ [Acetyl-CoA carboxylase] + H+ + phosphate  (cytosol)
   Genes: WP_000482892.1

14. Peroxidase (Multiple Substrates), EC 1.11.1.21, 1.11.1.6, 1.11.1.7
   Hydrogen peroxide + methanol → formaldehyde + 2 H2O  (cytosol)
   Genes: (WGY_RS02465 or WGY_RS14085) or (WP_001199143.1 or WGY_RS02465)

15. Secondary_alcohol:NAD+ oxidoreductase
   Secondary alcohol + NAD+ ⇌ H+ + Ketone + NADH  (cytosol)
   Genes: WP_001362455.1 or WGY_RS04285 or WGY_RS00870 or WP_001058802.1 or WGY_RS21565 or WGY_RS16480 or WGY_RS26775 or WGY_RS15580